AGORA 1.03 Ruminococcus bicirculans 80/3: Starch and sucrose metabolism
Organism: Ruminococcus bicirculans 80/3
10 reactions and 8 genes.

1. Amylomaltase (maltotriose), EC 2.4.1.25
   Maltose + maltotriose => D-glucose + Maltotetraose  (cytosol)
   Genes: 1160721.6.peg.1538

2. beta-glucosidase (methyl-alpha-D-glucoside)
   Water + alpha-Methyl-D-glucoside <=> D-glucose + methanol  (cytosol)
   Genes: 1160721.6.peg.917 or 1160721.6.peg.1635 or 1160721.6.peg.1184

3. beta-glucosidase
   Water + beta-Methylglucoside <=> D-glucose + methanol  (cytosol)
   Genes: 1160721.6.peg.917 or 1160721.6.peg.1635 or 1160721.6.peg.1184

4. Amylomaltase (maltotetraose), EC 2.4.1.25
   Maltose + Maltotetraose => D-glucose + maltopentaose  (cytosol)
   Genes: 1160721.6.peg.1538

5. Amylomaltase (maltopentaose), EC 2.4.1.25
   Maltose + maltopentaose => D-glucose + Maltohexaose  (cytosol)
   Genes: 1160721.6.peg.1538

6. Amylomaltase (maltohexaose), EC 2.4.1.25
   Maltose + Maltohexaose => D-glucose + maltoheptaose  (cytosol)
   Genes: 1160721.6.peg.1538

7. 1,4-beta-D-Glucan glucohydrolase, EC 3.2.1.21, 3.2.1.74
   cellobiose + Water => 2 D-glucose  (cytosol)
   Genes: 1160721.6.peg.917 or 1160721.6.peg.1635 or 1160721.6.peg.1184

8. 1,4-beta-D-Glucan glucohydrolase, reversible
   cellobiose + Water <=> 2 beta D-glucose  (cytosol)
   Genes: 1160721.6.peg.917 or 1160721.6.peg.1635 or 1160721.6.peg.1184

9. Glycogen phosphorylase
   Glycogen + proton + hydrogenphosphate <=> D-Glucose 1-phosphate + glycogen(n-1)  (cytosol)
   Genes: 1160721.6.peg.2333 or 1160721.6.peg.1539

10. Glycogen synthase ADPGlc
   ADP alpha-D-glucoside(2-) + glycogen(n-1) <=> ADP + Glycogen  (cytosol)
   Genes: 1160721.6.peg.669 or 1160721.6.peg.2051

Genes: 1160721.6.peg.1538, 1160721.6.peg.917, 1160721.6.peg.1635, 1160721.6.peg.1184, 1160721.6.peg.2333, 1160721.6.peg.1539, 1160721.6.peg.669, 1160721.6.peg.2051